GCA_900106755.1 (dienerlab/2026_strain_course): purine deoxyribonucleosides degradation I
Organism: an organism or community that the file does not name
13 reactions and 2 genes.

1. Adenosine aminohydrolase (rxn01137_c0), EC 3.5.4.4
   H+ + H2O + Adenosine => NH3 + Inosine  (cytosol)
   Genes: FNNN01000014_1_108

2. inosine:phosphate alpha-D-ribosyltransferase (rxn01358_c0), EC 2.4.2.1
   Phosphate + Inosine <=> Ribose 1-phosphate + HYXN  (cytosol)
   Genes: FNNN01000014_1_108 or FNNN01000041_1_10

3. Deoxyinosine:orthophosphate ribosyltransferase (rxn01985_c0), EC 2.4.2.1
   Phosphate + Deoxyinosine <=> HYXN + deoxyribose-1-phosphate  (cytosol)
   Genes: FNNN01000014_1_108 or FNNN01000041_1_10

4. Deoxyguanosine:orthophosphate ribosyltransferase (rxn01446_c0), EC 2.4.2.1
   Phosphate + Deoxyguanosine <=> Guanine + deoxyribose-1-phosphate  (cytosol)
   Genes: FNNN01000014_1_108 or FNNN01000041_1_10

5. guanosine:phosphate alpha-D-ribosyltransferase (rxn01548_c0), EC 2.4.2.1
   Phosphate + Guanosine <=> Ribose 1-phosphate + Guanine  (cytosol)
   Genes: FNNN01000014_1_108 or FNNN01000041_1_10

6. Adenosine:phosphate alpha-D-ribosyltransferase (rxn01138_c0), EC 2.4.2.1
   Phosphate + Adenosine <=> Adenine + Ribose 1-phosphate  (cytosol)
   Genes: FNNN01000014_1_108 or FNNN01000041_1_10

7. Deoxyadenosine:orthophosphate ribosyltransferase (rxn01859_c0), EC 2.4.2.1
   Phosphate + Deoxyadenosine <=> Adenine + deoxyribose-1-phosphate  (cytosol)
   Genes: FNNN01000014_1_108 or FNNN01000041_1_10

8. deoxyuridine:orthophosphate 2-deoxy-D-ribosyltransferase (rxn01799_c0), EC 2.4.2.1
   Phosphate + Deoxyuridine <=> Uracil + deoxyribose-1-phosphate  (cytosol)
   Genes: FNNN01000014_1_108 or FNNN01000041_1_10

9. purine-nucleoside:phosphate ribosyltransferase (rxn01684_c0), EC 2.4.2.1
   Phosphate + Nebularine <=> Ribose 1-phosphate + Purine  (cytosol)
   Genes: FNNN01000014_1_108 or FNNN01000041_1_10

10. N-Ribosylnicotinamide:orthophosphate ribosyltransferase (rxn01646_c0), EC 2.4.2.1
   Phosphate + N-Ribosylnicotinamide => H+ + Ribose 1-phosphate + Nicotinamide  (cytosol)
   Genes: FNNN01000014_1_108 or FNNN01000041_1_10

11. Nicotinate D-ribonucleoside:orthophosphate ribosyltransferase (rxn01647_c0), EC 2.4.2.1
   Phosphate + Nicotinate D-ribonucleoside => H+ + Ribose 1-phosphate + Niacin  (cytosol)
   Genes: FNNN01000014_1_108 or FNNN01000041_1_10

12. Xanthosine:orthophosphate ribosyltransferase (rxn01649_c0), EC 2.4.2.1
   Phosphate + Xanthosine => Ribose 1-phosphate + XAN  (cytosol)
   Genes: FNNN01000014_1_108 or FNNN01000041_1_10

13. Deoxyadenosine aminohydrolase (rxn01858_c0), EC 3.5.4.4
   H+ + H2O + Deoxyadenosine => NH3 + Deoxyinosine  (cytosol)
   Genes: FNNN01000014_1_108